Propanoate metabolism in Escherichia coli O104 H4 str 11 02913
Subsystem of AGORA2 Escherichia coli O104 H4 str 11 02913, a genome-scale metabolic model of Escherichia coli O104 H4 str 11 02913, version 2.01. It holds 17 reactions and 30 genes.

- 2-Hydroxybutyrate + Nicotinamide adenine dinucleotide <=> 2-Oxobutanoate + proton + Nicotinamide adenine dinucleotide - reduced in the cytosol. 2-Hydroxybutyrate:NAD+ Oxidoreductase (EC 1.1.1.27), encoded by BAE57_RS07130. Rhea 36374; KEGG R01000; MetaNetX MNXR94796.
- 2-Oxobutanoate + Coenzyme A => Formate + Propanoyl-CoA in the cytosol. 2-Oxobutanoate formate lyase (EC 2.3.1.54), encoded by (BAE57_RS16655 or BAE57_RS09305 or BAE57_RS04460) or BAE57_RS04460. MetaNetX MNXR3938.
- proton + Nicotinamide adenine dinucleotide phosphate - reduced + acryloyl-CoA(4-) <=> Nicotinamide adenine dinucleotide phosphate + Propanoyl-CoA in the cytosol. Acylyl-CoA reductase, encoded by WP_001281381.1.
- Water + Oxaloacetate + Propanoyl-CoA => 2-methylcitrate(3-) + Coenzyme A + proton in the cytosol. 2-Methylcitrate Synthase (EC 2.3.3.5), encoded by (WP_001285908.1 or BAE57_RS13920) or BAE57_RS09640. Rhea 23783; KEGG R00931; MetaNetX MNXR101417.
- 2-methylcitrate(3-) => (Z)-but-2-ene-1,2,3-tricarboxylate + Water in the cytosol. 2-methylcitrate dehydratase (EC 4.2.1.79), encoded by BAE57_RS13925 or WP_001275861.1. MetaNetX MNXR33677.
- (Z)-but-2-ene-1,2,3-tricarboxylate + Water => (2S,3R)-3-hydroxybutane-1,2,3-tricarboxylate in the cytosol. 2-methylisocitrate dehydratase (EC 4.2.1.99), no gene assigned.
- (2S,3R)-3-hydroxybutane-1,2,3-tricarboxylate <=> Pyruvate + Succinate in the cytosol. methylisocitrate lyase (EC 4.1.3.30), encoded by BAE57_RS13915 or WP_000052202.1. MetaNetX MNXR3442.
- Malonyl-CoA + Pyruvate <=> Acetyl-CoA + Oxaloacetate in the cytosol. Malonyl CoA pyruvate carboxytransferase, encoded by BAE57_RS11190 or WP_000013042.1. MetaNetX MNXR14578.
- (S)-methylmalonyl-CoA(5-) + Pyruvate <=> Oxaloacetate + Propanoyl-CoA in the cytosol. S 2 Methyl 3 oxopropanoyl CoA pyruvate carboxyltransferase, encoded by WP_000013042.1 or BAE57_RS11190. MetaNetX MNXR84576.
- choloyl-CoA(4-) + Propanoyl-CoA <=> 3alpha,7alpha,12alpha-trihydroxy-24-oxo-5beta-cholestan-26-oyl-CoA(4-) + Coenzyme A in the cytosol. Propanoyl-CoA:acetyl-CoA C-acyltransferase, encoded by WP_001386606.1 or BAE57_RS13965.
- hydrogenphosphate + Propanoyl-CoA => Coenzyme A + Propanoyl phosphate in the cytosol. Phosphate acetyltransferase (EC 2.3.1.8), encoded by WP_000086722.1 or BAE57_RS25515. MetaNetX MNXR4501.
- ADP + Propanoyl phosphate <=> ATP + Propionate in the cytosol. Propionate kinase (EC 2.7.2.1), encoded by (BAE57_RS04465 or WP_000095707.1 or BAE57_RS25510) or BAE57_RS04465 or BAE57_RS04465. MetaNetX MNXR4375.
- ATP + Coenzyme A + Propionate => ADP + hydrogenphosphate + Propanoyl-CoA in the cytosol. Acetate Coenzyme A Ligase (ADP-Forming) (EC 6.2.1.13), encoded by BAE57_RS13930 and (WP_000078239.1 or BAE57_RS09955). MetaNetX MNXR95221.
- ATP + Coenzyme A + Propionate => AMP + Propanoyl-CoA + Diphosphate in the cytosol. Acetyl Coenzyme A Synthase (Propionate) (EC 6.2.1.17), encoded by BAE57_RS13930. MetaNetX MNXR95222.
- 3-hydroxypropionate + Nicotinamide adenine dinucleotide <=> proton + 3-oxopropanoate + Nicotinamide adenine dinucleotide - reduced in the cytosol. 3-Hydroxypropionate Dehydrogenase (EC 1.1.1.59), encoded by BAE57_RS20120. MetaNetX MNXR161.
- Coenzyme A + 3-oxopropanoate + Nicotinamide adenine dinucleotide phosphate <=> proton + Malonyl-CoA + Nicotinamide adenine dinucleotide phosphate - reduced in the cytosol. 3-Oxopropanoate:NADP+ oxidoreductase (decarboxylating, CoA-acetylating), encoded by BAE57_RS06020 or WP_000799956.1 or WP_001289162.1. MetaNetX MNXR8994.
- Acetoacetate + ATP + Coenzyme A => Acetoacetyl-CoA + AMP + Diphosphate in the cytosol. Acetoacetyl Coenzyme A:Acetate Coa-Transferase (EC 6.2.1.16), encoded by (WP_001295492.1 or BAE57_RS22465) and unknown gene. Rhea 16120; KEGG R01357; MetaNetX MNXR95136.